Bacterial chemotaxis - Aeromonas sp. 1805
KEGG pathway aerz02030
Organism: Aeromonas sp. 1805 (Prokaryotes > Bacteria > other Gammaproteobacteria > Aeromonas)
The steps and any description are KEGG's general ones. This genome's genes are matched to them by orthology.
Class: Cellular Processes > Cell motility

Chemotaxis is the process by which cells sense chemical gradients in their environment and then move towards more favorable conditions. In chemotaxis, events at the receptors control autophosphorylation of the CheA histidine kinase, and the phosphohistidine is the substrate for the response regulator CheY, which catalyzes the transfer of the phosphoryl group to a conserved aspartate. The resulting CheY-P can interact with the switch mechanism in the motor. This interaction causes a change in behavior, such as in direction or speed of rotation of flagella.

## Interactions and regulation (reference wiring, genes placed by orthology)
* E5E96_12520 [cheA]/E5E96_14395 [cheA]/E5E96_20350 [cheA] activates cheY/E5E96_12530 [cheY]/E5E96_20340 [cheY], E5E96_12490 [cheB]/E5E96_14400 [cheB]/E5E96_20370 [cheB] and E5E96_02935 [cheV] group (E5E96_02935 [cheV], E5E96_04695 [cheV], E5E96_12355 [cheV], E5E96_22430 [cheV]) by phosphorylation.
* E5E96_12490 [cheB]/E5E96_14400 [cheB]/E5E96_20370 [cheB] activates and inhibits E5E96_00905 [mcp] group (E5E96_00905 [mcp], E5E96_01500 [mcp], E5E96_01550 [mcp], E5E96_02345 [mcp], E5E96_02725 [mcp], E5E96_03600 [mcp], E5E96_04800 [mcp], E5E96_05495 [mcp], E5E96_06220 [mcp], E5E96_06295 [mcp], E5E96_06425 [mcp], E5E96_07855 [mcp], E5E96_08395 [mcp], E5E96_09355 [mcp], E5E96_10330 [mcp], E5E96_11215 [mcp], E5E96_11900 [mcp], E5E96_12505 [mcp], E5E96_12515 [mcp], E5E96_12535 [mcp], E5E96_12620 [mcp], E5E96_13270 [mcp], E5E96_14815 [mcp], E5E96_14940 [mcp], E5E96_15595 [mcp], E5E96_15680 [mcp], E5E96_16170 [mcp], E5E96_17605 [mcp], E5E96_18855 [mcp], E5E96_19980 [mcp], E5E96_20355 [mcp], E5E96_20380 [mcp], E5E96_20710 [mcp], E5E96_22105 [mcp]) and E5E96_01000 [aer] group (E5E96_01000 [aer], E5E96_03295 [aer], E5E96_10465 [aer], E5E96_21270 [aer]) by demethylation.
* E5E96_01000 [aer] group activates the complex of E5E96_12510 [cheW] group (E5E96_12510 [cheW], E5E96_14420 [cheW], E5E96_14425 [cheW], E5E96_20360 [cheW]) + E5E96_12520 [cheA]/E5E96_14395 [cheA]/E5E96_20350 [cheA].
* E5E96_00905 [mcp] group activates the complex of E5E96_12510 [cheW] group + E5E96_12520 [cheA]/E5E96_14395 [cheA]/E5E96_20350 [cheA].
* cheY/E5E96_12530 [cheY]/E5E96_20340 [cheY] acts indirectly on the complex of fliN + fliM + fliG/E5E96_05150 [fliG].
* The complex of fliN + fliM + fliG/E5E96_05150 [fliG] acts indirectly on the complex of pomA group (pomA, motA, E5E96_14405 [motA], E5E96_16555 [motA]) + motB group (motB, E5E96_05000 [motB], E5E96_14410 [motB], E5E96_16550 [motB]).
* cheD activates E5E96_00905 [mcp] group and E5E96_01000 [aer] group.
* E5E96_12500 [cheR]/E5E96_20365 [cheR]/E5E96_22425 [cheR] activates and inhibits E5E96_00905 [mcp] group and E5E96_01000 [aer] group by methylation.
* E5E96_14390 [cheZ] inhibits cheY/E5E96_12530 [cheY]/E5E96_20340 [cheY] by dephosphorylation.
* E5E96_03860 [cheX] inhibits cheY/E5E96_12530 [cheY]/E5E96_20340 [cheY] by dephosphorylation.
* fliN inhibits cheY/E5E96_12530 [cheY]/E5E96_20340 [cheY] by dephosphorylation.
* Maltose activates malE.
* D-Ribose activates rbsB.
* D-Galactose activates mglB.

## Genes
* E5E96_00905: PAS domain S-box protein [K03406]
* E5E96_01500: methyl-accepting chemotaxis protein [K03406]
* E5E96_01550: methyl-accepting chemotaxis protein [K03406]
* E5E96_02345: methyl-accepting chemotaxis protein [K03406]
* E5E96_02725: methyl-accepting chemotaxis protein [K03406]
* E5E96_03600: methyl-accepting chemotaxis protein [K03406]
* E5E96_04800: methyl-accepting chemotaxis protein [K03406]
* E5E96_05495: methyl-accepting chemotaxis protein [K03406]
* E5E96_06220: methyl-accepting chemotaxis protein [K03406]
* E5E96_06295: methyl-accepting chemotaxis protein [K03406]
* E5E96_06425: methyl-accepting chemotaxis protein [K03406]
* E5E96_07855: bacteriohemerythrin [K03406]
* E5E96_08395: methyl-accepting chemotaxis protein [K03406]
* E5E96_09355: PAS domain S-box protein [K03406]
* E5E96_10330: methyl-accepting chemotaxis protein [K03406]
* E5E96_11215: methyl-accepting chemotaxis protein [K03406]
* E5E96_11900: methyl-accepting chemotaxis protein [K03406]
* E5E96_12505: PAS domain-containing protein [K03406]
* E5E96_12515: HAMP domain-containing protein [K03406]
* E5E96_12535: chemotaxis protein [K03406]
* E5E96_12620: HAMP domain-containing protein [K03406]
* E5E96_13270: methyl-accepting chemotaxis protein [K03406]
* E5E96_14815: methyl-accepting chemotaxis protein [K03406]
* E5E96_14940: methyl-accepting chemotaxis protein [K03406]
* E5E96_15595: methyl-accepting chemotaxis protein [K03406]
* E5E96_15680: methyl-accepting chemotaxis protein [K03406]
* E5E96_16170: methyl-accepting chemotaxis protein [K03406]
* E5E96_17605: HAMP domain-containing protein [K03406]
* E5E96_18855: methyl-accepting chemotaxis protein [K03406]
* E5E96_19980: HAMP domain-containing protein [K03406]
* E5E96_20355: methyl-accepting chemotaxis protein [K03406]
* E5E96_20380: methyl-accepting chemotaxis protein [K03406]
* E5E96_20710: methyl-accepting chemotaxis protein [K03406]
* E5E96_22105: PAS domain S-box protein [K03406]
* E5E96_01000: methyl-accepting chemotaxis protein [K03776]
* E5E96_03295: methyl-accepting chemotaxis protein [K03776]
* E5E96_10465: methyl-accepting chemotaxis protein [K03776]
* E5E96_21270: methyl-accepting chemotaxis protein [K03776]
* malE (E5E96_15950): (GenBank) maltose/maltodextrin ABC transporter substrate-binding protein MalE [K10108]
* rbsB (E5E96_18370): (GenBank) ribose ABC transporter substrate-binding protein RbsB [K10439]
* mglB (E5E96_06310): (GenBank) galactose/glucose ABC transporter substrate-binding protein MglB [K10540]
* E5E96_12520: chemotaxis protein CheA [K03407; EC 2.7.13.3]
* E5E96_14395: chemotaxis protein CheA [K03407; EC 2.7.13.3]
* E5E96_20350: chemotaxis protein CheA [K03407; EC 2.7.13.3]
* E5E96_12510: chemotaxis protein CheW [K03408]
* E5E96_14420: chemotaxis protein CheW [K03408]
* E5E96_14425: chemotaxis protein CheW [K03408]
* E5E96_20360: chemotaxis protein CheW [K03408]
* E5E96_12530: response regulator [K03413]
* cheY (E5E96_14385): (GenBank) chemotaxis protein CheY [K03413]
* E5E96_20340: response regulator [K03413]
* E5E96_14390: protein phosphatase CheZ [K03414]
* E5E96_03860: chemotaxis protein CheX [K03409]
* E5E96_12490: chemotaxis response regulator protein-glutamate methylesterase [K03412; EC 3.1.1.61, 3.5.1.44]
* E5E96_14400: chemotaxis response regulator protein-glutamate methylesterase [K03412; EC 3.1.1.61, 3.5.1.44]
* E5E96_20370: chemotaxis response regulator protein-glutamate methylesterase [K03412; EC 3.1.1.61, 3.5.1.44]
* E5E96_02935: chemotaxis protein CheV [K03415]
* E5E96_04695: chemotaxis protein CheV [K03415]
* E5E96_12355: chemotaxis protein CheV [K03415]
* E5E96_22430: chemotaxis protein CheV [K03415]
* cheD (E5E96_12495): (GenBank) chemoreceptor glutamine deamidase CheD [K03411; EC 3.5.1.44]
* E5E96_12500: protein-glutamate O-methyltransferase CheR [K00575; EC 2.1.1.80]
* E5E96_20365: protein-glutamate O-methyltransferase CheR [K00575; EC 2.1.1.80]
* E5E96_22425: chemotaxis protein CheR [K00575; EC 2.1.1.80]
* E5E96_05150: flagellar motor switch protein FliG [K02410]
* fliG (E5E96_14300): (GenBank) flagellar motor switch protein FliG [K02410]
* fliM (E5E96_14330): (GenBank) flagellar motor switch protein FliM [K02416]
* fliN (E5E96_05195): (GenBank) flagellar motor switch protein FliN [K02417]
* fliN (E5E96_14335): (GenBank) flagellar motor switch protein FliN [K02417]
* pomA (E5E96_02110): (GenBank) flagellar motor protein PomA [K02556]
* motA (E5E96_05005): (GenBank) flagellar motor stator protein MotA [K02556]
* E5E96_14405: flagellar motor protein [K02556]
* E5E96_16555: flagellar motor protein [K02556]
* motB (E5E96_02105): (GenBank) flagellar motor protein MotB [K02557]
* E5E96_05000: LafU [K02557]
* E5E96_14410: cell envelope biogenesis protein OmpA [K02557]
* E5E96_16550: flagellar motor protein MotB [K02557]
